One subsystem of filtered-Reactions.tbl (DriesClose/Validation-PaRMMoSaHN), a genome-scale metabolic model of an organism or community that the file does not name: 6 reactions and 2 genes.

1. acyl-CoA oxidase (octadecanoyl-CoA), peroxisomal, EC 1.3.3.6
   H+ + O2 + strcoa -> H2O2 + (2E)-Octadecenoyl-CoA  (cytosol)
   Genes: BPNJPA_01080

2. acyl-CoA oxidase (hexadecanoyl-CoA), peroxisomal, EC 1.3.3.6
   O2 + Palmitoyl-CoA -> H2O2 + (2E)-Hexadecenoyl-CoA  (cytosol)
   Genes: BPNJPA_01080

3. acyl-CoA oxidase, EC 1.3.3.6
   O2 + Myristoyl-CoA -> H2O2 + (2E)-Tetradecenoyl-CoA  (cytosol)
   Genes: BPNJPA_01080

4. acyl-CoA oxidase (dodecanoyl-CoA), peroxisomal, EC 1.3.3.6
   O2 + Lauroyl-CoA -> H2O2 + (2E)-Dodecenoyl-CoA  (cytosol)
   Genes: BPNJPA_01080

5. acyl-CoA oxidase (decanoyl-CoA), peroxisomal, EC 1.3.3.6
   O2 + Decanoyl-CoA -> H2O2 + (2E)-Decenoyl-CoA  (cytosol)
   Genes: BPNJPA_01080

6. succinate-semialdehyde:NADP+ oxidoreductase (CoA-acylating), EC 1.2.1.76
   H+ + NADPH + Succinyl-CoA <-> NADP + CoA + 4-Oxobutanoate  (cytosol)
   Genes: BPNJPA_00800

Genes: BPNJPA_01080, BPNJPA_00800

Subsystem: crotonyl-CoA/ethylmalonyl-CoA/hydroxybutyryl-CoA cycle (engineered)